Transport in Apilactobacillus kunkeei
Subsystem of Lactobacillus kunkeei strain LAdo (Tjmoutinho/Lactobacillus), a genome-scale metabolic model of Apilactobacillus kunkeei. It holds 81 reactions and 34 genes.
The model file names no subsystems; reactions are grouped by the subsystem or pathway that their identifiers have in BiGG, VMH, KEGG or MetaCyc, so a group may be only a fragment of its pathway.

- H2O [cytosol] + ATP [cytosol] + L-methionine R-oxide [extracellular] -> ADP [cytosol] + Phosphate [cytosol] + H+ [cytosol] + L-methionine R-oxide [cytosol]. L-methionine R-oxide transport via ABC system, encoded by (148814_._14_._peg_._1050 or 148814_._14_._peg_._442) and (148814_._14_._peg_._1052 or 148814_._14_._peg_._443).
- H2O [cytosol] + ATP [cytosol] + Pb [cytosol] -> ADP [cytosol] + Phosphate [cytosol] + H+ [cytosol] + Pb [extracellular]. Lead (Pb+2) ABC transporter, encoded by 148814_._14_._peg_._862.
- Glycine [extracellular] + H+ [extracellular] <-> Glycine [cytosol] + H+ [cytosol]. glycine transport in/out via proton symport (EC 2.A.3.1.-), encoded by 148814_._14_._peg_._508.
- H2O [cytosol] + ATP [cytosol] + L-alanylglycine [extracellular] -> ADP [cytosol] + Phosphate [cytosol] + H+ [cytosol] + L-alanylglycine [cytosol]. oligopeptide-transporting ATPase (EC 3.6.3.23, 3.A.1.5.-), encoded by 148814_._14_._peg_._985 or 148814_._14_._peg_._987 or 148814_._14_._peg_._986 or (148814_._14_._peg_._1162 or 148814_._14_._peg_._1163 or 148814_._14_._peg_._989).
- H2O [cytosol] + ATP [cytosol] + ala-L-Thr-L [extracellular] -> ADP [cytosol] + Phosphate [cytosol] + H+ [cytosol] + ala-L-Thr-L [cytosol]. Dipeptide transport via ABC system (ala-thr) (EC 3.A.1.5.-), encoded by 148814_._14_._peg_._985 or 148814_._14_._peg_._987 or 148814_._14_._peg_._986 or (148814_._14_._peg_._1162 or 148814_._14_._peg_._1163 or 148814_._14_._peg_._989).
- H2O [cytosol] + ATP [cytosol] + ala-L-glu-L [extracellular] -> ADP [cytosol] + Phosphate [cytosol] + H+ [cytosol] + ala-L-glu-L [cytosol]. Dipeptide transport via ABC system (ala-glu) (EC 3.A.1.5.-), encoded by 148814_._14_._peg_._985 or 148814_._14_._peg_._987 or 148814_._14_._peg_._986 or (148814_._14_._peg_._1162 or 148814_._14_._peg_._1163 or 148814_._14_._peg_._989).
- H2O [cytosol] + ATP [cytosol] + Cd2+ [cytosol] -> ADP [cytosol] + Phosphate [cytosol] + H+ [cytosol] + Cd2+ [extracellular]. Cadmium-translocating P-type ATPase (EC 3.6.3.3, 3.6.3.46, 3.A.3.-.-), encoded by 148814_._14_._peg_._862.
- H2O [cytosol] -> H2O [extracellular]. H2Ot5, no gene assigned.
- L-Glutamate [extracellular] + Na+ [extracellular] <-> L-Glutamate [cytosol] + Na+ [cytosol]. Na+/glutamate symport, encoded by 148814_._14_._peg_._63.
- H2O [cytosol] + ATP [cytosol] + Cys-Gly [extracellular] -> ADP [cytosol] + Phosphate [cytosol] + H+ [cytosol] + Cys-Gly [cytosol]. oligopeptide-transporting ATPase (EC 3.6.3.23, 3.A.1.5.-), encoded by 148814_._14_._peg_._985 or 148814_._14_._peg_._987 or 148814_._14_._peg_._986 or (148814_._14_._peg_._1162 or 148814_._14_._peg_._1163 or 148814_._14_._peg_._989).
- H+ [extracellular] + GLCN [extracellular] <-> H+ [cytosol] + GLCN [cytosol]. D-gluconate transport via proton symport, reversible, encoded by 148814_._14_._peg_._881.
- NH3 [extracellular] <-> NH3 [cytosol]. Ammonia transport via diffusion, encoded by 148814_._14_._peg_._153.
- L-Arginine [extracellular] + Ornithine [cytosol] <-> L-Arginine [cytosol] + Ornithine [extracellular]. arginine/ornithine antiporter, encoded by 148814_._14_._peg_._822.
- H2O [cytosol] + ATP [cytosol] + Gly-Met [extracellular] -> ADP [cytosol] + Phosphate [cytosol] + H+ [cytosol] + Gly-Met [cytosol]. oligopeptide-transporting ATPase (EC 3.6.3.23, 3.A.1.5.-), encoded by 148814_._14_._peg_._985 or 148814_._14_._peg_._987 or 148814_._14_._peg_._986 or (148814_._14_._peg_._1162 or 148814_._14_._peg_._1163 or 148814_._14_._peg_._989).
- H2O [cytosol] + ATP [cytosol] + Phosphate [extracellular] <-> ADP [cytosol] + 2 Phosphate [cytosol] + H+ [cytosol]. phosphate-transporting ATPase (EC 3.6.3.27, 3.A.1.7.-, 7.3.2.1), encoded by (148814_._14_._peg_._885 or 148814_._14_._peg_._886) and 148814_._14_._peg_._887 and 148814_._14_._peg_._888 and 148814_._14_._peg_._889.
- H2O [cytosol] + ATP [cytosol] + L-Methionine [extracellular] -> ADP [cytosol] + Phosphate [cytosol] + L-Methionine [cytosol] + H+ [cytosol]. nonpolar-amino-acid-transporting ATPase (EC 3.6.3.22), encoded by (148814_._14_._peg_._1050 or 148814_._14_._peg_._442) and (148814_._14_._peg_._1052 or 148814_._14_._peg_._443).
- H2O [cytosol] + ATP [cytosol] + ala-L-asp-L [extracellular] -> ADP [cytosol] + Phosphate [cytosol] + H+ [cytosol] + ala-L-asp-L [cytosol]. oligopeptide-transporting ATPase (EC 3.6.3.23, 3.A.1.5.-), encoded by 148814_._14_._peg_._985 or 148814_._14_._peg_._987 or 148814_._14_._peg_._986 or (148814_._14_._peg_._1162 or 148814_._14_._peg_._1163 or 148814_._14_._peg_._989).
- H2O [cytosol] + ATP [cytosol] + Gly-Phe [extracellular] -> ADP [cytosol] + Phosphate [cytosol] + H+ [cytosol] + Gly-Phe [cytosol]. Gly-Phe ABC transporters (EC 3.A.1.5.-), encoded by 148814_._14_._peg_._985 or 148814_._14_._peg_._987 or 148814_._14_._peg_._986 or (148814_._14_._peg_._1162 or 148814_._14_._peg_._1163 or 148814_._14_._peg_._989).
- H+ [extracellular] + D-Serine [extracellular] <-> H+ [cytosol] + D-Serine [cytosol]. D-serine transport via proton symport (EC 2.A.3.1.-), encoded by 148814_._14_._peg_._508.
- L-Serine [extracellular] + H+ [extracellular] <-> L-Serine [cytosol] + H+ [cytosol]. SERt2 (EC 2.A.42.-.-), encoded by 148814_._14_._peg_._508.
- H2O [cytosol] + ATP [cytosol] + D-Methionine [extracellular] -> ADP [cytosol] + Phosphate [cytosol] + H+ [cytosol] + D-Methionine [cytosol]. D-methionine transport via ABC system (EC 7.4.2.j), encoded by (148814_._14_._peg_._1050 or 148814_._14_._peg_._442) and (148814_._14_._peg_._1052 or 148814_._14_._peg_._443).
- H2O [cytosol] + ATP [cytosol] + Butyro-betaine [extracellular] -> ADP [cytosol] + Phosphate [cytosol] + H+ [cytosol] + Butyro-betaine [cytosol]. Butyro-betaine ABC transport, encoded by 148814_._14_._peg_._1057 and 148814_._14_._peg_._1058 and 148814_._14_._peg_._1059.
- H2O [cytosol] + ATP [cytosol] + Gly-Cys [extracellular] -> ADP [cytosol] + Phosphate [cytosol] + H+ [cytosol] + Gly-Cys [cytosol]. Gly-Cys ABC transporters (EC 3.A.1.5.-), encoded by 148814_._14_._peg_._985 or 148814_._14_._peg_._987 or 148814_._14_._peg_._986 or (148814_._14_._peg_._1162 or 148814_._14_._peg_._1163 or 148814_._14_._peg_._989).
- H+ [extracellular] + XAN [extracellular] <-> H+ [cytosol] + XAN [cytosol]. Xanthine ion-coupled transport (EC 2.A.40.-.-), encoded by 148814_._14_._peg_._1021.
- H2O [cytosol] + ATP [cytosol] + Gly-Gln [extracellular] -> ADP [cytosol] + Phosphate [cytosol] + H+ [cytosol] + Gly-Gln [cytosol]. oligopeptide-transporting ATPase (EC 3.6.3.23, 3.A.1.5.-), encoded by 148814_._14_._peg_._985 or 148814_._14_._peg_._987 or 148814_._14_._peg_._986 or (148814_._14_._peg_._1162 or 148814_._14_._peg_._1163 or 148814_._14_._peg_._989).
- H+ [extracellular] + D-Alanine [extracellular] <-> H+ [cytosol] + D-Alanine [cytosol]. D-alanine transport via proton symport (EC 2.A.3.1.-), encoded by 148814_._14_._peg_._508 or 148814_._14_._peg_._508.
- H2O [cytosol] + ATP [cytosol] + Mg [extracellular] -> ADP [cytosol] + Phosphate [cytosol] + H+ [cytosol] + Mg [cytosol]. Mg2+-importing ATPase (EC 3.6.3.2, 7.2.2.m), no gene assigned.
- L-Lysine [extracellular] + H+ [extracellular] <-> L-Lysine [cytosol] + H+ [cytosol]. L-lysine reversible transport via proton symport, encoded by 148814_._14_._peg_._958.
- H2O [cytosol] + ATP [cytosol] + BET [extracellular] -> ADP [cytosol] + Phosphate [cytosol] + H+ [cytosol] + BET [cytosol]. Glycine betaine transport via ABC system (EC 3.A.1.12.-), encoded by (148814_._14_._peg_._1057 and 148814_._14_._peg_._1058 and 148814_._14_._peg_._1059) or 148814_._14_._peg_._1057.
- H2O [cytosol] + ATP [cytosol] + Gly-Tyr [extracellular] -> ADP [cytosol] + Phosphate [cytosol] + H+ [cytosol] + Gly-Tyr [cytosol]. Gly-Try ABC transporters (EC 3.A.1.5.-), encoded by 148814_._14_._peg_._985 or 148814_._14_._peg_._987 or 148814_._14_._peg_._986 or (148814_._14_._peg_._1162 or 148814_._14_._peg_._1163 or 148814_._14_._peg_._989).
- H2O [cytosol] + ATP [cytosol] + fe3 [extracellular] -> ADP [cytosol] + Phosphate [cytosol] + H+ [cytosol] + fe3 [cytosol]. ATP phosphohydrolase (ferric-ion-transporting) (EC 3.6.3.30, 7.2.2.e), no gene assigned.
- H+ [cytosol] + Na+ [extracellular] <-> H+ [extracellular] + Na+ [cytosol]. Proton sodium antiport, encoded by 148814_._14_._peg_._33 or 148814_._14_._peg_._369 or 148814_._14_._peg_._369.
- Mn2+ [extracellular] + H+ [extracellular] -> Mn2+ [cytosol] + H+ [cytosol]. manganese transport in via proton symport (EC 2.A.55.-.-), encoded by 148814_._14_._peg_._1143 or 148814_._14_._peg_._47.
- H2O [cytosol] + ATP [cytosol] + ARSENOBETAINE [extracellular] -> ADP [cytosol] + Phosphate [cytosol] + H+ [cytosol] + ARSENOBETAINE [cytosol]. arsenobetaine transport in via ABC system, encoded by 148814_._14_._peg_._1057 and 148814_._14_._peg_._1058 and 148814_._14_._peg_._1059.
- H2O [cytosol] + ATP [cytosol] + L-Methionine S-oxide [extracellular] -> ADP [cytosol] + Phosphate [cytosol] + H+ [cytosol] + L-Methionine S-oxide [cytosol]. L-methionine S-oxide transport via ABC system, encoded by (148814_._14_._peg_._1050 or 148814_._14_._peg_._442) and (148814_._14_._peg_._1052 or 148814_._14_._peg_._443).
- H2O [cytosol] + ATP [cytosol] + Hg2+ [cytosol] -> ADP [cytosol] + Phosphate [cytosol] + H+ [cytosol] + Hg2+ [extracellular]. Mercury (Hg+2) ABC transporter, encoded by 148814_._14_._peg_._862.
- H2O [cytosol] + ATP [cytosol] + Ala-Leu [extracellular] -> ADP [cytosol] + Phosphate [cytosol] + H+ [cytosol] + Ala-Leu [cytosol]. oligopeptide-transporting ATPase (EC 3.6.3.23, 3.A.1.5.-), encoded by 148814_._14_._peg_._985 or 148814_._14_._peg_._987 or 148814_._14_._peg_._986 or (148814_._14_._peg_._1162 or 148814_._14_._peg_._1163 or 148814_._14_._peg_._989).
- H2O [cytosol] + ATP [cytosol] + gly-asp-L [extracellular] -> ADP [cytosol] + Phosphate [cytosol] + H+ [cytosol] + gly-asp-L [cytosol]. oligopeptide-transporting ATPase (EC 3.6.3.23), encoded by 148814_._14_._peg_._985 or 148814_._14_._peg_._987 or 148814_._14_._peg_._986 or (148814_._14_._peg_._1162 or 148814_._14_._peg_._1163 or 148814_._14_._peg_._989).
- H2O [cytosol] + ATP [cytosol] + D-Ribose [extracellular] -> ADP [cytosol] + Phosphate [cytosol] + H+ [cytosol] + D-Ribose [cytosol]. monosaccharide-transporting ATPase (EC 3.6.3.17), encoded by 148814_._14_._peg_._882.
- H+ [extracellular] + HYXN [extracellular] <-> H+ [cytosol] + HYXN [cytosol]. Hypoxanthine ion-coupled transport, encoded by 148814_._14_._peg_._1244.
- H2O [cytosol] + ATP [cytosol] + crotonobetaine [extracellular] -> ADP [cytosol] + Phosphate [cytosol] + H+ [cytosol] + crotonobetaine [cytosol]. Crotono-betaine ABC transport, encoded by 148814_._14_._peg_._1057 and 148814_._14_._peg_._1058 and 148814_._14_._peg_._1059.
- H2O [cytosol] + ATP [cytosol] + gly-pro-L [extracellular] -> ADP [cytosol] + Phosphate [cytosol] + H+ [cytosol] + gly-pro-L [cytosol]. Dipeptide transport via ABC system (gly-pro-L) (EC 3.A.1.5.-), encoded by 148814_._14_._peg_._985 or 148814_._14_._peg_._987 or 148814_._14_._peg_._986 or (148814_._14_._peg_._1162 or 148814_._14_._peg_._1163 or 148814_._14_._peg_._989).
- H2O [cytosol] + ATP [cytosol] + Gly-Leu [extracellular] -> ADP [cytosol] + Phosphate [cytosol] + H+ [cytosol] + Gly-Leu [cytosol]. Gly-Leu ABC transporters (EC 3.A.1.5.-), encoded by 148814_._14_._peg_._985 or 148814_._14_._peg_._987 or 148814_._14_._peg_._986 or (148814_._14_._peg_._1162 or 148814_._14_._peg_._1163 or 148814_._14_._peg_._989).
- O2 [extracellular] <-> O2 [cytosol]. O2 transport via diffusion, no gene assigned.
- H2O [cytosol] + ATP [cytosol] + gly-glu-L [extracellular] -> ADP [cytosol] + Phosphate [cytosol] + H+ [cytosol] + gly-glu-L [cytosol]. Dipeptide transport via ABC system (gly-glu), encoded by 148814_._14_._peg_._985 or 148814_._14_._peg_._987 or 148814_._14_._peg_._986 or (148814_._14_._peg_._1162 or 148814_._14_._peg_._1163 or 148814_._14_._peg_._989).
- H2O [cytosol] + ATP [cytosol] + Ala-Gln [extracellular] -> ADP [cytosol] + Phosphate [cytosol] + H+ [cytosol] + Ala-Gln [cytosol]. oligopeptide-transporting ATPase (EC 3.6.3.23, 3.A.1.5.-), encoded by 148814_._14_._peg_._985 or 148814_._14_._peg_._987 or 148814_._14_._peg_._986 or (148814_._14_._peg_._1162 or 148814_._14_._peg_._1163 or 148814_._14_._peg_._989).
- H+ [extracellular] + Uracil [extracellular] <-> H+ [cytosol] + Uracil [cytosol]. Uracil permease (EC 2.A.40.-.-), encoded by 148814_._14_._peg_._754.
- H2O [cytosol] + ATP [cytosol] + met-L-ala-L [extracellular] -> ADP [cytosol] + Phosphate [cytosol] + H+ [cytosol] + met-L-ala-L [cytosol]. Dipeptide transport via ABC system (met-ala) (EC 3.A.1.5.-), encoded by 148814_._14_._peg_._985 or 148814_._14_._peg_._987 or 148814_._14_._peg_._986 or (148814_._14_._peg_._1162 or 148814_._14_._peg_._1163 or 148814_._14_._peg_._989).
- H2O [cytosol] + ATP [cytosol] + gly-asn-L [extracellular] -> ADP [cytosol] + Phosphate [cytosol] + H+ [cytosol] + gly-asn-L [cytosol]. Dipeptide transport via ABC system (gly-asn) (EC 3.A.1.5.-), encoded by 148814_._14_._peg_._985 or 148814_._14_._peg_._987 or 148814_._14_._peg_._986 or (148814_._14_._peg_._1162 or 148814_._14_._peg_._1163 or 148814_._14_._peg_._989).
- K+ [extracellular] <-> K+ [cytosol]. Potassium uptake (EC 1.A.1.-.-), encoded by 148814_._14_._peg_._1220.
- H2O [cytosol] + ATP [cytosol] + Ala-His [extracellular] -> ADP [cytosol] + Phosphate [cytosol] + H+ [cytosol] + Ala-His [cytosol]. oligopeptide-transporting ATPase (EC 3.6.3.23, 3.A.1.5.-), encoded by 148814_._14_._peg_._985 or 148814_._14_._peg_._987 or 148814_._14_._peg_._986 or (148814_._14_._peg_._1162 or 148814_._14_._peg_._1163 or 148814_._14_._peg_._989).
- CO2 [extracellular] <-> CO2 [cytosol]. CO2 transporter via diffusion, no gene assigned.
- Menaquinone 7 [extracellular] -> Menaquinone 7 [cytosol]. Menaquinone transport, no gene assigned.
- H2O [cytosol] + ATP [cytosol] + Cobinamide [extracellular] -> ADP [cytosol] + Phosphate [cytosol] + H+ [cytosol] + Cobinamide [cytosol]. Cobinamide transport via ABC system (EC 7.6.2.g), no gene assigned.
- Cl- [extracellular] -> Cl- [cytosol]. chlorideion transport out via diffusion, no gene assigned.
- Sulfate [extracellular] + H+ [extracellular] -> Sulfate [cytosol] + H+ [cytosol]. sulfate transport in via proton symport (EC 2.A.53.-.-), no gene assigned.
- H+ [extracellular] + Thiamin [extracellular] -> H+ [cytosol] + Thiamin [cytosol]. Thiamine transporter, no gene assigned.
- H+ [extracellular] + Riboflavin [extracellular] -> H+ [cytosol] + Riboflavin [cytosol]. riboflavin transport in via proton symport, no gene assigned.
- H+ [extracellular] + L-Isoleucine [extracellular] -> H+ [cytosol] + L-Isoleucine [cytosol]. Branched chain amino acid:H+ symporter (Isoleucine), no gene assigned.
- H+ [extracellular] + ocdca [extracellular] -> H+ [cytosol] + ocdca [cytosol]. Octadecanoate transport via proton symport, no gene assigned.
- dGTP [extracellular] -> dGTP [cytosol]. Dinucleoside transport (dGTP), no gene assigned.
- H+ [extracellular] + Palmitate [extracellular] -> H+ [cytosol] + Palmitate [cytosol]. Hexadecanoate transport via proton symport, no gene assigned.
- H+ [extracellular] + Folate [extracellular] -> H+ [cytosol] + Folate [cytosol]. folate transport via proton simport, no gene assigned.
- Co2+ [extracellular] -> Co2+ [cytosol]. cobalt transport in/out via permease (no H+), no gene assigned.
- H2O [cytosol] + ATP [cytosol] + Spermidine [extracellular] -> ADP [cytosol] + Phosphate [cytosol] + H+ [cytosol] + Spermidine [cytosol]. spermidine transport via ABC system (EC 3.6.3.31), no gene assigned.
- H2O [cytosol] + ATP [cytosol] + Heme [extracellular] -> ADP [cytosol] + Phosphate [cytosol] + Heme [cytosol] + H+ [cytosol]. Heme transport via ABC system, no gene assigned.
- H+ [extracellular] + Dextrin [extracellular] -> H+ [cytosol] + Dextrin [cytosol]. Dextrin transport in via proton symport, no gene assigned.
- 2 H+ [extracellular] + Dephospho-CoA [extracellular] -> 2 H+ [cytosol] + Dephospho-CoA [cytosol]. Dephospho-CoA transporter, no gene assigned.
- NAD [cytosol] + 2.8 H+ [extracellular] + 2-Demethylmenaquinol 8 [cytosol] -> NADH [cytosol] + 3.8 H+ [cytosol] + 2-Demethylmenaquinone 8 [cytosol]. NADH dehydrogenase (demethylmenaquinone-8 & 2.8 protons) (EC 1.6.5.3), no gene assigned.
- H+ [extracellular] + GMP [extracellular] -> H+ [cytosol] + GMP [cytosol]. GMP transport via proton symport, no gene assigned.
- H+ [extracellular] + 4-Hydroxybenzoate [extracellular] -> H+ [cytosol] + 4-Hydroxybenzoate [cytosol]. 4-Hydroxybenzoate transport via proton symport, no gene assigned.
- L-Tryptophan [extracellular] + H+ [extracellular] -> L-Tryptophan [cytosol] + H+ [cytosol]. L-tryptophan transport in via proton symport (EC 2.A.3.1.-), no gene assigned.
- Ca2+ [extracellular] + H+ [cytosol] -> Ca2+ [cytosol] + H+ [extracellular]. calcium transport in/out via proton antiporter (EC 2.A.19.-.-), no gene assigned.
- H+ [extracellular] + L-Valine [extracellular] -> H+ [cytosol] + L-Valine [cytosol]. L-valine transport in via proton symport, no gene assigned.
- CoA [extracellular] -> CoA [cytosol]. CoA transporter, no gene assigned.
- NADP [extracellular] -> NADP [cytosol]. NADP transporter, no gene assigned.
- L-Arginine [extracellular] + H+ [extracellular] -> L-Arginine [cytosol] + H+ [cytosol]. ARGt2, no gene assigned.
- H+ [extracellular] + Putrescine [extracellular] -> H+ [cytosol] + Putrescine [cytosol]. Transport of putrescine, extracellular, no gene assigned.
- Zn2+ [extracellular] + H+ [cytosol] + K+ [cytosol] -> Zn2+ [cytosol] + H+ [extracellular] + K+ [extracellular]. ZN2t4, no gene assigned.
- H2O [cytosol] + ATP [cytosol] + Cu2+ [extracellular] -> ADP [cytosol] + Phosphate [cytosol] + Cu2+ [cytosol] + H+ [cytosol]. Copper transport via ABC system, encoded by 148814_._14_._peg_._862.
- H2O [cytosol] + ATP [cytosol] + Cu2+ [cytosol] -> ADP [cytosol] + Phosphate [cytosol] + Cu2+ [extracellular] + H+ [cytosol]. Copper-transporting ATPase (EC 3.6.3.-, 3.6.3.4, 3.A.3.-.-), encoded by 148814_._14_._peg_._862.